Transport, Outer Membrane in an organism or community that the file does not name
Subsystem of ML_bin_25_pep (JianfengLiu1/Biohydrogen_GEMs_iMeta), a genome-scale metabolic model of an organism or community that the file does not name. It holds 12 reactions and 2 genes.
The model file names no subsystems; reactions are grouped by the subsystem or pathway that their identifiers have in BiGG, VMH, KEGG or MetaCyc, so a group may be only a fragment of its pathway.

1. Co transport via diffusion (extracellular to periplasm) (COt_1)
   Carbon monoxide [extracellular space] ⇌ Carbon monoxide [periplasm]
   Genes: none (spontaneous)

2. Cupper transport via ton system  extracellular (CU2tonex)
   Copper [extracellular space] + H+ [periplasm] → Copper [periplasm] + H+ [cytosol]
   Genes: ML_bin_25_GM002642

3. Novobiocin transport via diffusion (extracellular to periplasm) (NOVBCNtex)
   Novobiocin [extracellular space] ⇌ Novobiocin [periplasm]
   Genes: none (spontaneous)

4. Novobiocin transport via TolC system (NOVBCNtpp)
   H+ [periplasm] + Novobiocin [periplasm] → H+ [cytosol] + Novobiocin [extracellular space]
   Genes: ML_bin_25_GM000636

Boundary reactions, extracellular space, both ways: Adenosine; Arsenate; L-Carnosine; Deoxyadenosine; Deoxycytidine; Deoxyuridine; Inosine; Uridine.